N2E2_metabolic_model_Dmed_v2_KBase_model (oerbilgin/sandbox): Tyrosine metabolism
Organism: an organism or community that the file does not name
12 reactions and 17 genes.
The model file names no subsystems; reactions are grouped by the subsystem or pathway that their identifiers have in BiGG, VMH, KEGG or MetaCyc, so a group may be only a fragment of its pathway.

1. rxn01203, EC 4.1.2.-
   2,4-Dihydroxyhept-2-enedioate => Pyruvate + 4-Oxobutanoate  (cytosol_0)
   Genes: N2E2_annotated_genome.CDS.8641

2. Homogentisate:oxygen 1,2-oxidoreductase (decyclizing), EC 1.13.11.5
   O2 + Homogentisate <=> H+ + 4-Maleylacetoacetate  (cytosol_0)
   Genes: N2E2_annotated_genome.CDS.5953

3. 3,4-Dihydroxyphenylacetate:oxygen 2,3-oxidoreductase (decyclizing), EC 1.13.11.15
   O2 + Homoprotocatechuate => H+ + 5-Carboxymethyl-2-hydroxymuconic semialdehyde  (cytosol_0)
   Genes: ((N2E2_annotated_genome.CDS.8637)) or ((N2E2_annotated_genome.CDS.8637))

4. 5-carboxymethyl-2-hydroxymuconic-semialdehyde:NAD+ oxidoreductase, EC 1.1.1.312, 1.2.1.45, 1.2.1.60
   H2O + NAD + 5-Carboxymethyl-2-hydroxymuconic semialdehyde => NADH + 2 H+ + 5-Carboxymethyl-2-hydroxymuconate  (cytosol_0)
   Genes: N2E2_annotated_genome.CDS.8636

5. 5 Carboxymethyl 2 hydroxymuconate delta2 delta4 2 oxo delta3 isomerase, EC 5.3.3.10
   5-Carboxymethyl-2-hydroxymuconate <=> 5-Carboxy-2-oxohept-3-enedioate  (cytosol_0)
   Genes: N2E2_annotated_genome.CDS.8638

6. 5-Oxopent-3-ene-1,2,5-tricarboxylate carboxy-lyase, EC 4.1.1.68
   H+ + 5-Carboxy-2-oxohept-3-enedioate => CO2 + 2-Hydroxyhepta-2,4-dienedioate  (cytosol_0)
   Genes: N2E2_annotated_genome.CDS.8633 or N2E2_annotated_genome.CDS.8635

7. rxn02885, EC 5.3.2.M1, 5.3.3.-
   2-Hydroxyhepta-2,4-dienedioate => 2-Oxohept-3-enedioate  (cytosol_0)
   Genes: N2E2_annotated_genome.CDS.8635 or N2E2_annotated_genome.CDS.8633

8. L tyrosine carboxy lyase tyramine forming, EC 4.1.1.25, 4.1.1.28
   H+ + L-Tyrosine => CO2 + Tyramine  (cytosol_0)
   Genes: N2E2_annotated_genome.CDS.6322

9. S-Adenosyl-L-methionine:tyramine N-methyltransferase, EC 2.1.1.27
   S-Adenosyl-L-methionine + Tyramine <=> S-Adenosyl-homocysteine + H+ + N-Methyltyramine  (cytosol_0)
   Genes: N2E2_annotated_genome.CDS.6783

10. rxn02883, EC 4.2.1.-
   2,4-Dihydroxyhept-2-enedioate => H2O + 2-Oxohept-3-enedioate  (cytosol_0)
   Genes: N2E2_annotated_genome.CDS.8640

11. 3 4 Dihydroxy L phenylalanine carboxy lyase, EC 4.1.1.25, 4.1.1.28
   H+ + L-Dopa <=> CO2 + Dopamine  (cytosol_0)
   Genes: N2E2_annotated_genome.CDS.6322

12. 3,4-Dihydroxyphenylethyleneglycol:NAD+ oxidoreductase, EC 1.1.1.1
   NAD + 3,4-Dihydroxyphenylethyleneglycol <=> NADH + H+ + 3,4-Dihydroxymandelaldehyde  (cytosol_0)
   Genes: N2E2_annotated_genome.CDS.6001 or N2E2_annotated_genome.CDS.7433 or N2E2_annotated_genome.CDS.7098 or N2E2_annotated_genome.CDS.10966 or N2E2_annotated_genome.CDS.8298 or N2E2_annotated_genome.CDS.8866 or N2E2_annotated_genome.CDS.8714